One subsystem of KBase model GCF_000164865.1, a genome-scale metabolic model of [Enterobacter] lignolyticus SCF1: 3 reactions and 3 genes.
The model file names no subsystems; reactions are grouped by the subsystem or pathway that their identifiers have in BiGG, VMH, KEGG or MetaCyc, so a group may be only a fragment of its pathway.

1. UDP-N-acetylmuramate:L-alanine ligase (ADP-forming), EC 6.3.2.8
   ATP + L-Alanine + UDP-MurNAc → ADP + Phosphate + H+ + UDP-N-acetylmuramoyl-L-alanine  (cytosol)
   Genes: ENTCL_RS18155

2. UDP-N-acetylmuramoyl-L-alanine:D-glutamate ligase(ADP-forming), EC 6.3.2.9
   ATP + D-Glutamate + UDP-N-acetylmuramoyl-L-alanine → ADP + Phosphate + H+ + UDP-N-acetylmuramoyl-L-alanyl-D-glutamate  (cytosol)
   Genes: ENTCL_RS18170

3. glutamate racemase, EC 5.1.1.3
   L-Glutamate ⇌ D-Glutamate  (cytosol)
   Genes: ENTCL_RS21465

Genes: ENTCL_RS18155, ENTCL_RS18170, ENTCL_RS21465

Subsystem: D-Glutamine and D-glutamate metabolism